One subsystem of Lactobacillus agilis strain UMNLA5 (Tjmoutinho/Lactobacillus), a genome-scale metabolic model of Ligilactobacillus agilis: 88 reactions and 62 genes.
The model file names no subsystems; reactions are grouped by the subsystem or pathway that their identifiers have in BiGG, VMH, KEGG or MetaCyc, so a group may be only a fragment of its pathway.

- 2 H+ [cytosol] + H2 [cytosol] + Ubiquinone-8 [cytosol] → 2 H+ [extracellular] + Ubiquinol-8 [cytosol]. hydrogenase (ubiquinone-8: 2 protons) (EC 1.18.99.1), encoded by 1601_._16_._peg_._2067.
- H2O [cytosol] + ATP [cytosol] + L-methionine R-oxide [extracellular] → ADP [cytosol] + Phosphate [cytosol] + H+ [cytosol] + L-methionine R-oxide [cytosol]. L-methionine R-oxide transport via ABC system, encoded by (1601_._16_._peg_._1739 or 1601_._16_._peg_._217) and (1601_._16_._peg_._1740 or 1601_._16_._peg_._218).
- H2O [cytosol] + ATP [cytosol] + Pb [cytosol] → ADP [cytosol] + Phosphate [cytosol] + H+ [cytosol] + Pb [extracellular]. Lead (Pb+2) ABC transporter, encoded by 1601_._16_._peg_._1715 or 1601_._16_._peg_._2268 or 1601_._16_._peg_._254 or 1601_._16_._peg_._301 or 1601_._16_._peg_._511.
- Glycine [extracellular] + H+ [extracellular] ⇌ Glycine [cytosol] + H+ [cytosol]. glycine transport in/out via proton symport (EC 2.A.3.1.-), encoded by 1601_._16_._peg_._2249 or 1601_._16_._peg_._590.
- H2O [cytosol] + ATP [cytosol] + L-alanylglycine [extracellular] → ADP [cytosol] + Phosphate [cytosol] + H+ [cytosol] + L-alanylglycine [cytosol]. oligopeptide-transporting ATPase (EC 3.6.3.23, 3.A.1.5.-), encoded by 1601_._16_._peg_._542 or 1601_._16_._peg_._540 or 1601_._16_._peg_._541 or (1601_._16_._peg_._1213 or 1601_._16_._peg_._1682 or 1601_._16_._peg_._435 or 1601_._16_._peg_._525 or 1601_._16_._peg_._538 or 1601_._16_._peg_._606).
- H2O [cytosol] + ATP [cytosol] + ala-L-Thr-L [extracellular] → ADP [cytosol] + Phosphate [cytosol] + H+ [cytosol] + ala-L-Thr-L [cytosol]. Dipeptide transport via ABC system (ala-thr) (EC 3.A.1.5.-), encoded by 1601_._16_._peg_._542 or 1601_._16_._peg_._540 or 1601_._16_._peg_._541 or (1601_._16_._peg_._1213 or 1601_._16_._peg_._1682 or 1601_._16_._peg_._435 or 1601_._16_._peg_._525 or 1601_._16_._peg_._538 or 1601_._16_._peg_._606).
- H2O [cytosol] + ATP [cytosol] + ala-L-glu-L [extracellular] → ADP [cytosol] + Phosphate [cytosol] + H+ [cytosol] + ala-L-glu-L [cytosol]. Dipeptide transport via ABC system (ala-glu) (EC 3.A.1.5.-), encoded by 1601_._16_._peg_._542 or 1601_._16_._peg_._540 or 1601_._16_._peg_._541 or (1601_._16_._peg_._1213 or 1601_._16_._peg_._1682 or 1601_._16_._peg_._435 or 1601_._16_._peg_._525 or 1601_._16_._peg_._538 or 1601_._16_._peg_._606).
- Phosphoenolpyruvate [cytosol] + Salicin [extracellular] ⇌ Pyruvate [cytosol] + Salicin-6P [cytosol]. salicin transport via PEP:Pyr PTS, encoded by 1601_._16_._peg_._460 and 1601_._16_._peg_._867 and 1601_._16_._peg_._867 and 1601_._16_._peg_._867.
- Phosphoenolpyruvate [cytosol] + GLUM [extracellular] ⇌ Pyruvate [cytosol] + D-Glucosamine phosphate [cytosol]. D-glucosamine transport via PEP:Pyr PTS, encoded by 1601_._16_._peg_._460.
- Phosphoenolpyruvate [cytosol] + D-Fructose [extracellular] ⇌ Pyruvate [cytosol] + D-fructose-1-phosphate [cytosol]. D-fructose transport via PEP:Pyr PTS, encoded by ((1601_._16_._peg_._30 or 1601_._16_._peg_._33 or 1601_._16_._peg_._777) and 1601_._16_._peg_._460 and 1601_._16_._peg_._777 and 1601_._16_._peg_._777) or 1601_._16_._peg_._34.
- Phosphoenolpyruvate [cytosol] + D-Mannitol [extracellular] ⇌ Pyruvate [cytosol] + D-mannitol-1-phosphate [cytosol]. mannitol transport via PEP:Pyr PTS, encoded by 1601_._16_._peg_._460 and 1601_._16_._peg_._785 and 1601_._16_._peg_._785 and 1601_._16_._peg_._786.
- Phosphoenolpyruvate [cytosol] + Maltose [extracellular] ⇌ Pyruvate [cytosol] + maltose-6-phosphate [cytosol]. maltose transport via PEP:Pyr PTS, encoded by 1601_._16_._peg_._385 and 1601_._16_._peg_._385 and 1601_._16_._peg_._460.
- Phosphoenolpyruvate [cytosol] + Sucrose [extracellular] ⇌ Pyruvate [cytosol] + 6-Phosphosucrose [cytosol]. sucrose transport via PEP:Pyr PTS, encoded by (1601_._16_._peg_._1736 or 1601_._16_._peg_._1785) and (1601_._16_._peg_._1736 or 1601_._16_._peg_._1785) and 1601_._16_._peg_._460.
- Phosphoenolpyruvate [cytosol] + Dulcose [extracellular] ⇌ Pyruvate [cytosol] + Galactitol 1-phosphate [cytosol]. Galactitol transport via PEP:Pyr PTS, encoded by 1601_._16_._peg_._460.
- Phosphoenolpyruvate [cytosol] + N-Acetyl-D-glucosamine [extracellular] ⇌ Pyruvate [cytosol] + N-Acetyl-D-glucosamine 6-phosphate [cytosol]. N-Acetyl-D-glucosamine transport via PEP:Pyr PTS, encoded by 1601_._16_._peg_._460.
- Phosphoenolpyruvate [cytosol] + Ursin [extracellular] ⇌ Pyruvate [cytosol] + Arbutin-6P [cytosol]. arbutin transport via PEP:Pyr PTS, encoded by 1601_._16_._peg_._460 and 1601_._16_._peg_._867 and 1601_._16_._peg_._867 and 1601_._16_._peg_._867.
- Phosphoenolpyruvate [cytosol] + Sorbitol [extracellular] ⇌ Pyruvate [cytosol] + Sorbitol 6-phosphate [cytosol]. D-sorbitol transport via PEP:Pyr PTS, encoded by (1601_._16_._peg_._2152 or 1601_._16_._peg_._2153) and 1601_._16_._peg_._2155 and 1601_._16_._peg_._460.
- Phosphoenolpyruvate [cytosol] + D-Mannose [extracellular] ⇌ Pyruvate [cytosol] + D-mannose-6-phosphate [cytosol]. D-mannose transport via PEP:Pyr PTS, encoded by 1601_._16_._peg_._599 or ((1601_._16_._peg_._601 or 1601_._16_._peg_._602) and (1601_._16_._peg_._601 or 1601_._16_._peg_._602) and 1601_._16_._peg_._460 and 1601_._16_._peg_._600).
- D-Glucose [extracellular] + Phosphoenolpyruvate [cytosol] ⇌ Pyruvate [cytosol] + D-glucose-6-phosphate [cytosol]. D-glucose transport via PEP:Pyr PTS, encoded by 1601_._16_._peg_._460 or (1601_._16_._peg_._385 and 1601_._16_._peg_._385).
- Phosphoenolpyruvate [cytosol] + TRHL [extracellular] ⇌ Pyruvate [cytosol] + Trehalose 6-phosphate [cytosol]. trehalose transport via PEP:Pyr PTS, encoded by 1601_._16_._peg_._1323 and 1601_._16_._peg_._1323 and 1601_._16_._peg_._460.
- H2O [cytosol] + ATP [cytosol] + Cd2+ [cytosol] → ADP [cytosol] + Phosphate [cytosol] + H+ [cytosol] + Cd2+ [extracellular]. Cadmium-translocating P-type ATPase (EC 3.6.3.3, 3.6.3.46, 3.A.3.-.-), encoded by 1601_._16_._peg_._1715 or 1601_._16_._peg_._2268 or 1601_._16_._peg_._254 or 1601_._16_._peg_._301 or 1601_._16_._peg_._511.
- H2O [cytosol] → H2O [extracellular]. H2Ot5, no gene assigned.
- L-Glutamate [extracellular] + Na+ [extracellular] ⇌ L-Glutamate [cytosol] + Na+ [cytosol]. Na+/glutamate symport, encoded by 1601_._16_._peg_._2106.
- H2O [cytosol] + ATP [cytosol] + Cys-Gly [extracellular] → ADP [cytosol] + Phosphate [cytosol] + H+ [cytosol] + Cys-Gly [cytosol]. oligopeptide-transporting ATPase (EC 3.6.3.23, 3.A.1.5.-), encoded by 1601_._16_._peg_._542 or 1601_._16_._peg_._540 or 1601_._16_._peg_._541 or (1601_._16_._peg_._1213 or 1601_._16_._peg_._1682 or 1601_._16_._peg_._435 or 1601_._16_._peg_._525 or 1601_._16_._peg_._538 or 1601_._16_._peg_._606).
- NH3 [extracellular] ⇌ NH3 [cytosol]. Ammonia transport via diffusion, encoded by 1601_._16_._peg_._245.
- H2O [cytosol] + ATP [cytosol] + Fe2+ [extracellular] → ADP [cytosol] + Phosphate [cytosol] + H+ [cytosol] + Fe2+ [cytosol]. iron (II) transport via ABC system, encoded by 1601_._16_._peg_._1602.
- Nicotinamide ribonucleotide [extracellular] ⇌ Nicotinamide ribonucleotide [cytosol]. NMN permease, encoded by 1601_._16_._peg_._689.
- H2O [cytosol] + ATP [cytosol] + Gly-Met [extracellular] → ADP [cytosol] + Phosphate [cytosol] + H+ [cytosol] + Gly-Met [cytosol]. oligopeptide-transporting ATPase (EC 3.6.3.23, 3.A.1.5.-), encoded by 1601_._16_._peg_._542 or 1601_._16_._peg_._540 or 1601_._16_._peg_._541 or (1601_._16_._peg_._1213 or 1601_._16_._peg_._1682 or 1601_._16_._peg_._435 or 1601_._16_._peg_._525 or 1601_._16_._peg_._538 or 1601_._16_._peg_._606).
- H2O [cytosol] + ATP [cytosol] + Phosphate [extracellular] ⇌ ADP [cytosol] + 2 Phosphate [cytosol] + H+ [cytosol]. phosphate-transporting ATPase (EC 3.6.3.27, 3.A.1.7.-, 7.3.2.1), encoded by (1601_._16_._peg_._1159 or 1601_._16_._peg_._1160) and 1601_._16_._peg_._1156 and 1601_._16_._peg_._1157 and 1601_._16_._peg_._1158.
- H2O [cytosol] + ATP [cytosol] + L-Methionine [extracellular] → ADP [cytosol] + Phosphate [cytosol] + L-Methionine [cytosol] + H+ [cytosol]. nonpolar-amino-acid-transporting ATPase (EC 3.6.3.22), encoded by (1601_._16_._peg_._1739 or 1601_._16_._peg_._217) and (1601_._16_._peg_._1740 or 1601_._16_._peg_._218).
- 0.5 O2 [cytosol] + 2.5 H+ [cytosol] + Ubiquinol-8 [cytosol] → H2O [cytosol] + 2.5 H+ [extracellular] + Ubiquinone-8 [cytosol]. cytochrome oxidase bo3 (ubiquinol-8: 2.5 protons), encoded by 1601_._16_._peg_._2067 and 1601_._16_._peg_._2068.
- H2O [cytosol] + ATP [cytosol] + Zn2+ [extracellular] → ADP [cytosol] + Phosphate [cytosol] + Zn2+ [cytosol] + H+ [cytosol]. zinc transport via ABC system (EC 3.A.1.15.-, 7.2.2.s), encoded by 1601_._16_._peg_._1680.
- H2O [cytosol] + ATP [cytosol] + ala-L-asp-L [extracellular] → ADP [cytosol] + Phosphate [cytosol] + H+ [cytosol] + ala-L-asp-L [cytosol]. oligopeptide-transporting ATPase (EC 3.6.3.23, 3.A.1.5.-), encoded by 1601_._16_._peg_._542 or 1601_._16_._peg_._540 or 1601_._16_._peg_._541 or (1601_._16_._peg_._1213 or 1601_._16_._peg_._1682 or 1601_._16_._peg_._435 or 1601_._16_._peg_._525 or 1601_._16_._peg_._538 or 1601_._16_._peg_._606).
- H2O [cytosol] + ATP [cytosol] + Gly-Phe [extracellular] → ADP [cytosol] + Phosphate [cytosol] + H+ [cytosol] + Gly-Phe [cytosol]. Gly-Phe ABC transporters (EC 3.A.1.5.-), encoded by 1601_._16_._peg_._542 or 1601_._16_._peg_._540 or 1601_._16_._peg_._541 or (1601_._16_._peg_._1213 or 1601_._16_._peg_._1682 or 1601_._16_._peg_._435 or 1601_._16_._peg_._525 or 1601_._16_._peg_._538 or 1601_._16_._peg_._606).
- H+ [extracellular] + D-Serine [extracellular] ⇌ H+ [cytosol] + D-Serine [cytosol]. D-serine transport via proton symport (EC 2.A.3.1.-), encoded by 1601_._16_._peg_._2249 or 1601_._16_._peg_._590.
- L-Serine [extracellular] + H+ [extracellular] ⇌ L-Serine [cytosol] + H+ [cytosol]. SERt2 (EC 2.A.42.-.-), encoded by 1601_._16_._peg_._2249 or 1601_._16_._peg_._590.
- H2O [cytosol] + ATP [cytosol] + D-Methionine [extracellular] → ADP [cytosol] + Phosphate [cytosol] + H+ [cytosol] + D-Methionine [cytosol]. D-methionine transport via ABC system (EC 7.4.2.j), encoded by (1601_._16_._peg_._1739 or 1601_._16_._peg_._217) and (1601_._16_._peg_._1740 or 1601_._16_._peg_._218).
- H2O [cytosol] + ATP [cytosol] + Gly-Cys [extracellular] → ADP [cytosol] + Phosphate [cytosol] + H+ [cytosol] + Gly-Cys [cytosol]. Gly-Cys ABC transporters (EC 3.A.1.5.-), encoded by 1601_._16_._peg_._542 or 1601_._16_._peg_._540 or 1601_._16_._peg_._541 or (1601_._16_._peg_._1213 or 1601_._16_._peg_._1682 or 1601_._16_._peg_._435 or 1601_._16_._peg_._525 or 1601_._16_._peg_._538 or 1601_._16_._peg_._606).
- H+ [extracellular] + XAN [extracellular] ⇌ H+ [cytosol] + XAN [cytosol]. Xanthine ion-coupled transport (EC 2.A.40.-.-), encoded by 1601_._16_._peg_._1387.
- H2O [cytosol] + ATP [cytosol] + Gly-Gln [extracellular] → ADP [cytosol] + Phosphate [cytosol] + H+ [cytosol] + Gly-Gln [cytosol]. oligopeptide-transporting ATPase (EC 3.6.3.23, 3.A.1.5.-), encoded by 1601_._16_._peg_._542 or 1601_._16_._peg_._540 or 1601_._16_._peg_._541 or (1601_._16_._peg_._1213 or 1601_._16_._peg_._1682 or 1601_._16_._peg_._435 or 1601_._16_._peg_._525 or 1601_._16_._peg_._538 or 1601_._16_._peg_._606).
- H+ [extracellular] + D-Alanine [extracellular] ⇌ H+ [cytosol] + D-Alanine [cytosol]. D-alanine transport via proton symport (EC 2.A.3.1.-), encoded by (1601_._16_._peg_._2249 or 1601_._16_._peg_._590) or (1601_._16_._peg_._2249 or 1601_._16_._peg_._590).
- L-Malate [extracellular] + Na+ [extracellular] ⇌ L-Malate [cytosol] + Na+ [cytosol]. Na+/malate symporter, encoded by 1601_._16_._peg_._685.
- H+ [extracellular] + L-Malate [extracellular] ⇌ H+ [cytosol] + L-Malate [cytosol]. Maltose permease MAL31 (EC 2.A.56.-.-), encoded by 1601_._16_._peg_._685.
- L-Lysine [extracellular] + H+ [extracellular] ⇌ L-Lysine [cytosol] + H+ [cytosol]. L-lysine reversible transport via proton symport, encoded by 1601_._16_._peg_._568.
- H2O [cytosol] + ATP [cytosol] + Gly-Tyr [extracellular] → ADP [cytosol] + Phosphate [cytosol] + H+ [cytosol] + Gly-Tyr [cytosol]. Gly-Try ABC transporters (EC 3.A.1.5.-), encoded by 1601_._16_._peg_._542 or 1601_._16_._peg_._540 or 1601_._16_._peg_._541 or (1601_._16_._peg_._1213 or 1601_._16_._peg_._1682 or 1601_._16_._peg_._435 or 1601_._16_._peg_._525 or 1601_._16_._peg_._538 or 1601_._16_._peg_._606).
- H2O [cytosol] + ATP [cytosol] + fe3 [extracellular] → ADP [cytosol] + Phosphate [cytosol] + H+ [cytosol] + fe3 [cytosol]. ATP phosphohydrolase (ferric-ion-transporting) (EC 3.6.3.30, 7.2.2.e), no gene assigned.
- H+ [cytosol] + Na+ [extracellular] ⇌ H+ [extracellular] + Na+ [cytosol]. Proton sodium antiport, encoded by 1601_._16_._peg_._526.
- Mn2+ [extracellular] + H+ [extracellular] → Mn2+ [cytosol] + H+ [cytosol]. manganese transport in via proton symport (EC 2.A.55.-.-), encoded by 1601_._16_._peg_._2045 or 1601_._16_._peg_._291.
- Co2+ [cytosol] ⇌ Co2+ [extracellular]. cobalt transport in/out via permease (no H+), encoded by 1601_._16_._peg_._1733.
- H2O [cytosol] + ATP [cytosol] + L-Methionine S-oxide [extracellular] → ADP [cytosol] + Phosphate [cytosol] + H+ [cytosol] + L-Methionine S-oxide [cytosol]. L-methionine S-oxide transport via ABC system, encoded by (1601_._16_._peg_._1739 or 1601_._16_._peg_._217) and (1601_._16_._peg_._1740 or 1601_._16_._peg_._218).
- 2-Oxoglutarate [extracellular] + H+ [extracellular] ⇌ 2-Oxoglutarate [cytosol] + H+ [cytosol]. Transport of a-ketoglutarate, extracellular (EC 2.A.1.6.-), encoded by 1601_._16_._peg_._685.
- H2O [cytosol] + ATP [cytosol] + Hg2+ [cytosol] → ADP [cytosol] + Phosphate [cytosol] + H+ [cytosol] + Hg2+ [extracellular]. Mercury (Hg+2) ABC transporter, encoded by 1601_._16_._peg_._1715 or 1601_._16_._peg_._2268 or 1601_._16_._peg_._254 or 1601_._16_._peg_._301 or 1601_._16_._peg_._511.
- H2O [cytosol] + ATP [cytosol] + Ala-Leu [extracellular] → ADP [cytosol] + Phosphate [cytosol] + H+ [cytosol] + Ala-Leu [cytosol]. oligopeptide-transporting ATPase (EC 3.6.3.23, 3.A.1.5.-), encoded by 1601_._16_._peg_._542 or 1601_._16_._peg_._540 or 1601_._16_._peg_._541 or (1601_._16_._peg_._1213 or 1601_._16_._peg_._1682 or 1601_._16_._peg_._435 or 1601_._16_._peg_._525 or 1601_._16_._peg_._538 or 1601_._16_._peg_._606).
- H2O [cytosol] + ATP [cytosol] + gly-asp-L [extracellular] → ADP [cytosol] + Phosphate [cytosol] + H+ [cytosol] + gly-asp-L [cytosol]. oligopeptide-transporting ATPase (EC 3.6.3.23), encoded by 1601_._16_._peg_._542 or 1601_._16_._peg_._540 or 1601_._16_._peg_._541 or (1601_._16_._peg_._1213 or 1601_._16_._peg_._1682 or 1601_._16_._peg_._435 or 1601_._16_._peg_._525 or 1601_._16_._peg_._538 or 1601_._16_._peg_._606).
- 0.5 O2 [cytosol] + 2 H+ [cytosol] + Menaquinol 8 [cytosol] → H2O [cytosol] + 2 H+ [extracellular] + Menaquinone 8 [cytosol]. cytochrome oxidase bd (menaquinol-8: 2 protons), encoded by 1601_._16_._peg_._2067 or 1601_._16_._peg_._2068.
- H+ [extracellular] + HYXN [extracellular] ⇌ H+ [cytosol] + HYXN [cytosol]. Hypoxanthine ion-coupled transport, encoded by 1601_._16_._peg_._15.
- H2O [cytosol] + ATP [cytosol] + gly-pro-L [extracellular] → ADP [cytosol] + Phosphate [cytosol] + H+ [cytosol] + gly-pro-L [cytosol]. Dipeptide transport via ABC system (gly-pro-L) (EC 3.A.1.5.-), encoded by 1601_._16_._peg_._542 or 1601_._16_._peg_._540 or 1601_._16_._peg_._541 or (1601_._16_._peg_._1213 or 1601_._16_._peg_._1682 or 1601_._16_._peg_._435 or 1601_._16_._peg_._525 or 1601_._16_._peg_._538 or 1601_._16_._peg_._606).
- H2O [cytosol] + ATP [cytosol] + Gly-Leu [extracellular] → ADP [cytosol] + Phosphate [cytosol] + H+ [cytosol] + Gly-Leu [cytosol]. Gly-Leu ABC transporters (EC 3.A.1.5.-), encoded by 1601_._16_._peg_._542 or 1601_._16_._peg_._540 or 1601_._16_._peg_._541 or (1601_._16_._peg_._1213 or 1601_._16_._peg_._1682 or 1601_._16_._peg_._435 or 1601_._16_._peg_._525 or 1601_._16_._peg_._538 or 1601_._16_._peg_._606).
- H2O [cytosol] + ATP [cytosol] + BIOT [extracellular] → ADP [cytosol] + Phosphate [cytosol] + H+ [cytosol] + BIOT [cytosol]. Biotin ABC transporter, encoded by 1601_._16_._peg_._441.
- O2 [extracellular] ⇌ O2 [cytosol]. O2 transport via diffusion, no gene assigned.
- H2O [cytosol] + ATP [cytosol] + gly-glu-L [extracellular] → ADP [cytosol] + Phosphate [cytosol] + H+ [cytosol] + gly-glu-L [cytosol]. Dipeptide transport via ABC system (gly-glu), encoded by 1601_._16_._peg_._542 or 1601_._16_._peg_._540 or 1601_._16_._peg_._541 or (1601_._16_._peg_._1213 or 1601_._16_._peg_._1682 or 1601_._16_._peg_._435 or 1601_._16_._peg_._525 or 1601_._16_._peg_._538 or 1601_._16_._peg_._606).
- H2O [cytosol] + ATP [cytosol] + Ala-Gln [extracellular] → ADP [cytosol] + Phosphate [cytosol] + H+ [cytosol] + Ala-Gln [cytosol]. oligopeptide-transporting ATPase (EC 3.6.3.23, 3.A.1.5.-), encoded by 1601_._16_._peg_._542 or 1601_._16_._peg_._540 or 1601_._16_._peg_._541 or (1601_._16_._peg_._1213 or 1601_._16_._peg_._1682 or 1601_._16_._peg_._435 or 1601_._16_._peg_._525 or 1601_._16_._peg_._538 or 1601_._16_._peg_._606).
- H+ [extracellular] + Uracil [extracellular] ⇌ H+ [cytosol] + Uracil [cytosol]. Uracil permease (EC 2.A.40.-.-), encoded by 1601_._16_._peg_._985.
- H2O [cytosol] + ATP [cytosol] + met-L-ala-L [extracellular] → ADP [cytosol] + Phosphate [cytosol] + H+ [cytosol] + met-L-ala-L [cytosol]. Dipeptide transport via ABC system (met-ala) (EC 3.A.1.5.-), encoded by 1601_._16_._peg_._542 or 1601_._16_._peg_._540 or 1601_._16_._peg_._541 or (1601_._16_._peg_._1213 or 1601_._16_._peg_._1682 or 1601_._16_._peg_._435 or 1601_._16_._peg_._525 or 1601_._16_._peg_._538 or 1601_._16_._peg_._606).
- H2O [cytosol] + ATP [cytosol] + gly-asn-L [extracellular] → ADP [cytosol] + Phosphate [cytosol] + H+ [cytosol] + gly-asn-L [cytosol]. Dipeptide transport via ABC system (gly-asn) (EC 3.A.1.5.-), encoded by 1601_._16_._peg_._542 or 1601_._16_._peg_._540 or 1601_._16_._peg_._541 or (1601_._16_._peg_._1213 or 1601_._16_._peg_._1682 or 1601_._16_._peg_._435 or 1601_._16_._peg_._525 or 1601_._16_._peg_._538 or 1601_._16_._peg_._606).
- K+ [extracellular] ⇌ K+ [cytosol]. Potassium uptake (EC 1.A.1.-.-), encoded by 1601_._16_._peg_._2225.
- H2O [cytosol] + ATP [cytosol] + Ala-His [extracellular] → ADP [cytosol] + Phosphate [cytosol] + H+ [cytosol] + Ala-His [cytosol]. oligopeptide-transporting ATPase (EC 3.6.3.23, 3.A.1.5.-), encoded by 1601_._16_._peg_._542 or 1601_._16_._peg_._540 or 1601_._16_._peg_._541 or (1601_._16_._peg_._1213 or 1601_._16_._peg_._1682 or 1601_._16_._peg_._435 or 1601_._16_._peg_._525 or 1601_._16_._peg_._538 or 1601_._16_._peg_._606).
- CO2 [extracellular] ⇌ CO2 [cytosol]. CO2 transporter via diffusion, no gene assigned.
- Cl- [extracellular] → Cl- [cytosol]. chlorideion transport out via diffusion, no gene assigned.
- Sulfate [extracellular] + H+ [extracellular] → Sulfate [cytosol] + H+ [cytosol]. sulfate transport in via proton symport (EC 2.A.53.-.-), no gene assigned.
- L-Tryptophan [extracellular] + H+ [extracellular] → L-Tryptophan [cytosol] + H+ [cytosol]. L-tryptophan transport in via proton symport (EC 2.A.3.1.-), no gene assigned.
- CoA [extracellular] → CoA [cytosol]. CoA transporter, no gene assigned.
- H+ [extracellular] + ocdca [extracellular] → H+ [cytosol] + ocdca [cytosol]. Octadecanoate transport via proton symport, no gene assigned.
- S-Ribosylhomocysteine [cytosol] → S-Ribosylhomocysteine [extracellular]. S-Adenosyl-L-homocysteine transporter, no gene assigned.
- H+ [extracellular] + Riboflavin [extracellular] → H+ [cytosol] + Riboflavin [cytosol]. riboflavin transport in via proton symport, no gene assigned.
- H2O [cytosol] + ATP [cytosol] + Thiamin [extracellular] → ADP [cytosol] + Phosphate [cytosol] + H+ [cytosol] + Thiamin [cytosol]. thiamine transport via ABC system (EC 7.6.2.p), no gene assigned.
- Menaquinone 7 [extracellular] → Menaquinone 7 [cytosol]. Menaquinone transport, no gene assigned.
- H2O [cytosol] + ATP [cytosol] + Heme [extracellular] → ADP [cytosol] + Phosphate [cytosol] + Heme [cytosol] + H+ [cytosol]. Heme transport via ABC system, no gene assigned.
- H2O [cytosol] + ATP [cytosol] + L-Valine [extracellular] → ADP [cytosol] + Phosphate [cytosol] + H+ [cytosol] + L-Valine [cytosol]. nonpolar-amino-acid-transporting ATPase (EC 3.6.3.22), no gene assigned.
- H2O [cytosol] + ATP [cytosol] + L-Isoleucine [extracellular] → ADP [cytosol] + Phosphate [cytosol] + H+ [cytosol] + L-Isoleucine [cytosol]. nonpolar-amino-acid-transporting ATPase (EC 3.6.3.22), no gene assigned.
- H+ [extracellular] + Folate [extracellular] → H+ [cytosol] + Folate [cytosol]. folate transport via proton simport, no gene assigned.
- Ca2+ [extracellular] + H+ [cytosol] → Ca2+ [cytosol] + H+ [extracellular]. calcium transport in/out via proton antiporter (EC 2.A.19.-.-), no gene assigned.
- NAD [cytosol] + 2.8 H+ [extracellular] + 2-Demethylmenaquinol 8 [cytosol] → NADH [cytosol] + 3.8 H+ [cytosol] + 2-Demethylmenaquinone 8 [cytosol]. NADH dehydrogenase (demethylmenaquinone-8 & 2.8 protons) (EC 1.6.5.3), no gene assigned.
- H2O [cytosol] + ATP [cytosol] + Spermidine [extracellular] → ADP [cytosol] + Phosphate [cytosol] + H+ [cytosol] + Spermidine [cytosol]. spermidine transport via ABC system (EC 3.6.3.31), no gene assigned.
- H2O [cytosol] + ATP [cytosol] + Cu2+ [extracellular] → ADP [cytosol] + Phosphate [cytosol] + Cu2+ [cytosol] + H+ [cytosol]. Copper transport via ABC system, encoded by 1601_._16_._peg_._1715 or 1601_._16_._peg_._2268 or 1601_._16_._peg_._254 or 1601_._16_._peg_._301 or 1601_._16_._peg_._511.
- H2O [cytosol] + ATP [cytosol] + Cu2+ [cytosol] → ADP [cytosol] + Phosphate [cytosol] + Cu2+ [extracellular] + H+ [cytosol]. Copper-transporting ATPase (EC 3.6.3.-, 3.6.3.4, 3.A.3.-.-), encoded by 1601_._16_._peg_._1715 or 1601_._16_._peg_._2268 or 1601_._16_._peg_._254 or 1601_._16_._peg_._301 or 1601_._16_._peg_._511.
- H2O [cytosol] + ATP [cytosol] + Mg [extracellular] → ADP [cytosol] + Phosphate [cytosol] + H+ [cytosol] + Mg [cytosol]. Mg2+-importing ATPase (EC 3.6.3.2, 7.2.2.m), no gene assigned.
- Mg [cytosol] ⇌ Mg [extracellular]. magnesium transport in/out via permease (no H+) (EC 1.A.35.-.-), encoded by 1601_._16_._peg_._1733.

Subsystem: Transport